One subsystem of SRR9222460.asm1 (Gibbons-Lab/2021_microbiome_course_data), a genome-scale metabolic model of an organism or community that the file does not name: 11 reactions and 16 genes.
The model file names no subsystems; reactions are grouped by the subsystem or pathway that their identifiers have in BiGG, VMH, KEGG or MetaCyc, so a group may be only a fragment of its pathway.

1. L-arginine transport via ABC system, EC 3.6.3.21
   L-Arginine [extracellular space] + ATP [cytosol] + H2O [cytosol] → ADP [cytosol] + L-Arginine [cytosol] + H+ [cytosol] + Phosphate [cytosol]
   Genes: k141_122_170 or k141_152_12 or k141_65_38 or k141_65_50 or k141_65_51 or (k141_65_37 and k141_65_50 and k141_65_51) or (k141_65_50 and k141_65_51 and k141_65_52)
   Rhea 29879, 29880; MetaNetX MNXR95952

2. L-asparagine transport via ABC system
   L-Asparagine [extracellular space] + ATP [cytosol] + H2O [cytosol] → ADP [cytosol] + L-Asparagine [cytosol] + H+ [cytosol] + Phosphate [cytosol]
   Genes: k141_122_170 or k141_152_12 or k141_65_38 or k141_65_50 or k141_65_51
   MetaNetX MNXR96065

3. Glycine transport via ABC system
   ATP [cytosol] + Glycine [extracellular space] + H2O [cytosol] → ADP [cytosol] + Glycine [cytosol] + H+ [cytosol] + Phosphate [cytosol]
   Genes: k141_122_170 or k141_152_12 or k141_65_38 or k141_65_50 or k141_65_51
   MetaNetX MNXR100367

4. L-lysine transport via ABC system, EC 3.6.3.21
   ATP [cytosol] + H2O [cytosol] + L-Lysine [extracellular space] → ADP [cytosol] + H+ [cytosol] + L-Lysine [cytosol] + Phosphate [cytosol]
   Genes: k141_122_170 or k141_152_12 or k141_65_38 or k141_65_50 or k141_65_51
   Rhea 29887, 29888; MetaNetX MNXR101265

5. NAabc
   ATP [cytosol] + H2O [cytosol] + Sodium [extracellular space] → ADP [cytosol] + H+ [cytosol] + Sodium [cytosol] + Phosphate [cytosol]
   Genes: k141_122_215 or k141_135_78

6. PHEabc
   ATP [cytosol] + H2O [cytosol] + L-Phenylalanine [extracellular space] → ADP [cytosol] + H+ [cytosol] + L-Phenylalanine [cytosol] + Phosphate [cytosol]
   Genes: k141_122_170 or k141_152_12 or k141_65_38 or k141_65_50 or k141_65_51

7. Raffinose transport via ABC system (import)
   ATP [cytosol] + H2O [cytosol] + Raffinose [extracellular space] → ADP [cytosol] + H+ [cytosol] + Phosphate [cytosol] + Raffinose [cytosol]
   Genes: k141_146_115 and k141_146_116
   MetaNetX MNXR103417

8. L-serine transport via ABC system
   ATP [cytosol] + H2O [cytosol] + L-Serine [extracellular space] → ADP [cytosol] + H+ [cytosol] + Phosphate [cytosol] + L-Serine [cytosol]
   Genes: k141_122_170 or k141_152_12 or k141_65_38 or k141_65_50 or k141_65_51
   MetaNetX MNXR104351

9. L-threonine transport via ABC system
   ATP [cytosol] + H2O [cytosol] + L-Threonine [extracellular space] → ADP [cytosol] + H+ [cytosol] + Phosphate [cytosol] + L-Threonine [cytosol]
   Genes: k141_122_170 or k141_152_12 or k141_65_38 or k141_65_50 or k141_65_51 or (k141_182_48 and k141_182_49 and k141_182_50 and k141_182_51 and k141_182_52)
   MetaNetX MNXR104849

10. TRPabc
   ATP [cytosol] + H2O [cytosol] + L-Tryptophan [extracellular space] → ADP [cytosol] + H+ [cytosol] + Phosphate [cytosol] + L-Tryptophan [cytosol]
   Genes: k141_122_170 or k141_152_12 or k141_65_38 or k141_65_50 or k141_65_51

11. TYRabc
   ATP [cytosol] + H2O [cytosol] + L-Tyrosine [extracellular space] → ADP [cytosol] + H+ [cytosol] + Phosphate [cytosol] + L-Tyrosine [cytosol]
   Genes: k141_122_170 or k141_152_12 or k141_65_38 or k141_65_50 or k141_65_51

Genes: k141_122_170, k141_152_12, k141_65_38, k141_65_50, k141_65_51, k141_65_37, k141_65_52, k141_122_215, k141_135_78, k141_146_115, k141_146_116, k141_182_48, k141_182_49, k141_182_50, k141_182_51, k141_182_52

Subsystem: ATP-driven transport